Taurine and hypotaurine metabolism - Hydrogenophaga sp. ANAO-22
KEGG pathway hyda00430
Organism: Hydrogenophaga sp. ANAO-22 (Prokaryotes > Bacteria > Betaproteobacteria > Hydrogenophaga)
The steps and any description are KEGG's general ones. This genome's genes are matched to them by orthology.
Class: Metabolism > Metabolism of other amino acids

## Reactions
* Acetyl phosphate <=> Acetate. ATP + Acetate <=> ADP + Acetyl phosphate (R00315, EC 2.7.2.1). Catalysed by acetate kinase: ABSY19_00655.
* Taurine => 5-L-Glutamyl-taurine. (5-L-Glutamyl)-peptide + Taurine <=> Peptide + 5-L-Glutamyl-taurine (R01687, EC 2.3.2.2). Catalysed by gamma-glutamyltranspeptidase / glutathione hydrolase: ABSY19_02970, ABSY19_24735.
